Pathway: Microbial metabolism in diverse environments - Bartonella alsatica
KEGG pathway bals01120
Organism: Bartonella alsatica (Prokaryotes > Bacteria > Alphaproteobacteria > Bartonella)
The steps and any description are KEGG's general ones. This genome's genes are matched to them by orthology.
Class: Pathway map

Pentose phosphate pathway, non-oxidative phase, fructose-6P => ribose-5P (module M00007, complete in this genome):
1. D-Fructose 6-phosphate + D-Glyceraldehyde 3-phosphate <=> D-Erythrose 4-phosphate + D-Xylulose 5-phosphate (R01067, EC 2.2.1.1). Catalysed by transketolase: tkt (HWV54_03210).
2. D-Erythrose 4-phosphate + D-Fructose 6-phosphate <=> Sedoheptulose 7-phosphate + D-Glyceraldehyde 3-phosphate. Sedoheptulose 7-phosphate + D-Glyceraldehyde 3-phosphate <=> D-Erythrose 4-phosphate + D-Fructose 6-phosphate (R08575, EC 2.2.1.2). Catalysed by transaldolase: fsa (HWV54_03360).
3. Sedoheptulose 7-phosphate + D-Glyceraldehyde 3-phosphate <=> D-Ribose 5-phosphate + D-Xylulose 5-phosphate (R01641, EC 2.2.1.1). Catalysed by transketolase: tkt.
4. D-Xylulose 5-phosphate <=> D-Ribulose 5-phosphate. D-Ribulose 5-phosphate <=> D-Xylulose 5-phosphate (R01529, EC 5.1.3.1). Catalysed by ribulose-phosphate 3-epimerase: HWV54_00645.
5. D-Ribulose 5-phosphate <=> D-Ribose 5-phosphate. D-Ribose 5-phosphate <=> D-Ribulose 5-phosphate (R01056, EC 5.3.1.6). Catalysed by ribose 5-phosphate isomerase A: rpiA (HWV54_00245).

CAM (Crassulacean acid metabolism), light (module M00169, complete in this genome):
1. (S)-Malate <=> Pyruvate + CO2. (S)-Malate + NADP+ <=> Pyruvate + CO2 + NADPH + H+ (R00216, EC 1.1.1.40). Catalysed by malate dehydrogenase (oxaloacetate-decarboxylating)(NADP+): HWV54_04415, HWV54_06790.
2. Pyruvate <=> Phosphoenolpyruvate. ATP + Pyruvate + Orthophosphate <=> AMP + Phosphoenolpyruvate + Diphosphate (R00206, EC 2.7.9.1). Catalysed by pyruvate, orthophosphate dikinase: HWV54_05745.

Reductive pentose phosphate cycle (Calvin cycle) (module M00165, partly present):
1. CO2 + D-Ribulose 1,5-bisphosphate <=> 3-Phospho-D-glycerate. Reaction R00024. No gene is listed for this step.
2. 3-Phospho-D-glycerate <=> 3-Phospho-D-glyceroyl phosphate. ATP + 3-Phospho-D-glycerate <=> ADP + 3-Phospho-D-glyceroyl phosphate (R01512, EC 2.7.2.3). Catalysed by phosphoglycerate kinase: HWV54_03200.
3. 3-Phospho-D-glyceroyl phosphate <=> D-Glyceraldehyde 3-phosphate. D-Glyceraldehyde 3-phosphate + Orthophosphate + NAD+ <=> 3-Phospho-D-glyceroyl phosphate + NADH + H+ (R01061, EC 1.2.1.12). Catalysed by glyceraldehyde 3-phosphate dehydrogenase (phosphorylating): gap (HWV54_03205).
4. D-Glyceraldehyde 3-phosphate <=> Glycerone phosphate (R01015, EC 5.3.1.1). Catalysed by triosephosphate isomerase (TIM): HWV54_06280.
5. D-Glyceraldehyde 3-phosphate + Glycerone phosphate <=> D-Fructose 1,6-bisphosphate. D-Fructose 1,6-bisphosphate <=> Glycerone phosphate + D-Glyceraldehyde 3-phosphate (R01068, EC 4.1.2.13). Catalysed by fructose-bisphosphate aldolase, class I: HWV54_03195.
6. D-Fructose 1,6-bisphosphate <=> D-Fructose 6-phosphate. D-Fructose 1,6-bisphosphate + H2O <=> D-Fructose 6-phosphate + Orthophosphate (R00762, EC 3.1.3.11). Catalysed by fructose-1,6-bisphosphatase II / sedoheptulose-1,7-bisphosphatase: glpX (HWV54_00790).
7. D-Fructose 6-phosphate + D-Glyceraldehyde 3-phosphate <=> D-Erythrose 4-phosphate + D-Xylulose 5-phosphate. Reaction R01067 (tkt), as in step 1 of module M00007.
8. D-Erythrose 4-phosphate + Glycerone phosphate <=> Sedoheptulose 1,7-bisphosphate. Sedoheptulose 1,7-bisphosphate <=> Glycerone phosphate + D-Erythrose 4-phosphate (R01829, EC 4.1.2.13). Catalysed by fructose-bisphosphate aldolase, class I: HWV54_03195.
9. From the product of step 7: D-Erythrose 4-phosphate + D-Fructose 6-phosphate <=> Sedoheptulose 7-phosphate + D-Glyceraldehyde 3-phosphate. Reaction R08575 (fsa), as in step 2 of module M00007.
10. From the product of step 8: Sedoheptulose 1,7-bisphosphate <=> Sedoheptulose 7-phosphate. Sedoheptulose 1,7-bisphosphate + H2O <=> Sedoheptulose 7-phosphate + Orthophosphate (R01845, EC 3.1.3.11, 3.1.3.37). Catalysed by fructose-1,6-bisphosphatase II / sedoheptulose-1,7-bisphosphatase: glpX.
11. Sedoheptulose 7-phosphate + D-Glyceraldehyde 3-phosphate <=> D-Ribose 5-phosphate + D-Xylulose 5-phosphate. Reaction R01641 (tkt), as in step 3 of module M00007.
12. D-Ribose 5-phosphate <=> D-Ribulose 5-phosphate. Reaction R01056 (rpiA), as in step 5 of module M00007.
13. From the product of step 11: D-Xylulose 5-phosphate <=> D-Ribulose 5-phosphate. Reaction R01529 (HWV54_00645), as in step 4 of module M00007.
14. D-Ribulose 5-phosphate <=> D-Ribulose 1,5-bisphosphate. Reaction R01523. No gene is listed for this step.

Pentose phosphate pathway (Pentose phosphate cycle) (module M00004, partly present):
1. beta-D-Glucose 6-phosphate <=> D-Glucono-1,5-lactone 6-phosphate. beta-D-Glucose 6-phosphate + NADP+ <=> D-Glucono-1,5-lactone 6-phosphate + NADPH + H+ (R02736, EC 1.1.1.363, 1.1.1.49). Catalysed by glucose-6-phosphate 1-dehydrogenase: zwf (HWV54_05410). Alternatively: beta-D-Glucose 6-phosphate + NAD+ <=> D-Glucono-1,5-lactone 6-phosphate + NADH + H+ (R10907, EC 1.1.1.363). Catalysed by glucose-6-phosphate 1-dehydrogenase: zwf.
2. D-Glucono-1,5-lactone 6-phosphate <=> 6-Phospho-D-gluconate. D-Glucono-1,5-lactone 6-phosphate + H2O <=> 6-Phospho-D-gluconate (R02035, EC 3.1.1.31). Catalysed by 6-phosphogluconolactonase: pgl (HWV54_05415).
3. 6-Phospho-D-gluconate <=> D-Ribulose 5-phosphate. Reaction R01528 or R10221. No gene is listed for this step.
4. D-Ribulose 5-phosphate <=> D-Xylulose 5-phosphate. Reaction R01529 (HWV54_00645), as in step 4 of module M00007.
5. From the product of step 3: D-Ribulose 5-phosphate <=> D-Ribose 5-phosphate. Reaction R01056 (rpiA), as in step 5 of module M00007.
6. D-Ribose 5-phosphate + D-Xylulose 5-phosphate <=> Sedoheptulose 7-phosphate + D-Glyceraldehyde 3-phosphate. Reaction R01641 (tkt), as in step 3 of module M00007.
7. Sedoheptulose 7-phosphate + D-Glyceraldehyde 3-phosphate <=> D-Erythrose 4-phosphate + D-Fructose 6-phosphate. Reaction R08575 (fsa), as in step 2 of module M00007.
8. D-Erythrose 4-phosphate + D-Xylulose 5-phosphate <=> D-Fructose 6-phosphate + D-Glyceraldehyde 3-phosphate. Reaction R01067 (tkt), as in step 1 of module M00007.
9. D-Fructose 6-phosphate <=> alpha-D-Glucose 6-phosphate. alpha-D-Glucose 6-phosphate <=> D-Fructose 6-phosphate (R13199, EC 5.3.1.9). Catalysed by glucose-6-phosphate isomerase: pgi (HWV54_04580).
10. alpha-D-Glucose 6-phosphate <=> beta-D-Glucose 6-phosphate (R02739, EC 5.3.1.9). Catalysed by glucose-6-phosphate isomerase: pgi.

Reductive citrate cycle (Arnon-Buchanan cycle) (module M00173, partly present):
1. Acetyl-CoA <=> Pyruvate. Reaction R01196 or R10866. No gene is listed for this step.
2. Pyruvate <=> Phosphoenolpyruvate. Reaction R00206 (HWV54_05745), as in step 2 of module M00169.
3. Phosphoenolpyruvate <=> Oxaloacetate. Reaction R00345. No gene is listed for this step.
4. Oxaloacetate <=> (S)-Malate. (S)-Malate + NAD+ <=> Oxaloacetate + NADH + H+ (R00342, EC 1.1.1.37). Catalysed by malate dehydrogenase: mdh (HWV54_03890).
5. (S)-Malate <=> Fumarate. (S)-Malate <=> Fumarate + H2O (R01082, EC 4.2.1.2). Catalysed by fumarate hydratase, class II: fumC (HWV54_02660).
6. Fumarate <=> Succinate. Quinone + Succinate <=> Hydroquinone + Fumarate (R02164, EC 1.3.5.1). Catalysed by succinate dehydrogenase flavoprotein subunit: HWV54_03525; succinate dehydrogenase iron-sulfur subunit: HWV54_03520; succinate dehydrogenase cytochrome b subunit: sdhC (HWV54_03535); succinate dehydrogenase membrane anchor subunit: sdhD (HWV54_03530).
7. Succinate <=> Succinyl-CoA. ATP + Succinate + CoA <=> ADP + Orthophosphate + Succinyl-CoA (R00405, EC 6.2.1.5). Catalysed by succinyl-CoA synthetase alpha subunit: sucD (HWV54_03880); succinyl-CoA synthetase beta subunit: sucC (HWV54_03885).
8. Succinyl-CoA <=> 2-Oxoglutarate. Reaction R01197. No gene is listed for this step.
9. 2-Oxoglutarate <=> Isocitrate. Isocitrate + NADP+ <=> 2-Oxoglutarate + CO2 + NADPH + H+ (R00267, EC 1.1.1.42). Catalysed by isocitrate dehydrogenase: HWV54_00805.
10. Isocitrate <=> cis-Aconitate. Isocitrate <=> cis-Aconitate + H2O (R01900, EC 4.2.1.3). Catalysed by aconitate hydratase: acnA (HWV54_04475).
11. cis-Aconitate <=> Citrate. Citrate <=> cis-Aconitate + H2O (R01325, EC 4.2.1.3). Catalysed by aconitate hydratase: acnA.
12. Citrate <=> (3S)-Citryl-CoA. Reaction R01322. No gene is listed for this step.
13. (3S)-Citryl-CoA <=> Oxaloacetate + Acetyl-CoA. Reaction R00354. No gene is listed for this step.

Further reactions:
Acetyl-CoA <=> Malonyl-CoA. ATP + Acetyl-CoA + HCO3- <=> ADP + Orthophosphate + Malonyl-CoA (R00742, EC 6.4.1.2). Catalysed by acetyl-CoA carboxylase, biotin carboxylase subunit: accC (HWV54_06505); acetyl-CoA carboxylase carboxyl transferase subunit alpha: HWV54_03785; acetyl-CoA carboxylase carboxyl transferase subunit beta: HWV54_04115; acetyl-CoA carboxylase biotin carboxyl carrier protein: HWV54_06510.
Oxaloacetate + Acetyl-CoA <=> Citrate. Citrate + CoA <=> Acetyl-CoA + H2O + Oxaloacetate (R00351, EC 2.3.3.1). Catalysed by citrate synthase: gltA (HWV54_00230).
Isocitrate <=> Oxalosuccinate. Isocitrate + NADP+ <=> Oxalosuccinate + NADPH + H+ (R01899, EC 1.1.1.42). Catalysed by isocitrate dehydrogenase: HWV54_00805.
Oxalosuccinate <=> 2-Oxoglutarate. Oxalosuccinate <=> 2-Oxoglutarate + CO2 (R00268, EC 1.1.1.42). Catalysed by isocitrate dehydrogenase: HWV54_00805.
Glycine <=> L-Serine. 5,10-Methylenetetrahydrofolate + Glycine + H2O <=> Tetrahydrofolate + L-Serine (R00945, EC 2.1.2.1). Catalysed by glycine hydroxymethyltransferase: HWV54_00005.
2-Phospho-D-glycerate <=> Phosphoenolpyruvate. 2-Phospho-D-glycerate <=> Phosphoenolpyruvate + H2O (R00658, EC 4.2.1.11). Catalysed by enolase 1/2/3: eno (HWV54_06300).
Acetate <=> Acetyl-CoA. ATP + Acetate + CoA <=> AMP + Diphosphate + Acetyl-CoA (R00235, EC 6.2.1.1). Catalysed by acetyl-CoA synthetase: acs (HWV54_03380).
Formate + Tetrahydrofolate <=> 10-Formyltetrahydrofolate. Tetrahydrofolate + Formate + ATP <=> ADP + Orthophosphate + 10-Formyltetrahydrofolate (R00943, EC 6.3.4.3). Catalysed by formate--tetrahydrofolate ligase: HWV54_04560.
10-Formyltetrahydrofolate <=> 5,10-Methenyltetrahydrofolate. 5,10-Methenyltetrahydrofolate + H2O <=> 10-Formyltetrahydrofolate + H+ (R01655, EC 3.5.4.9). Catalysed by methylenetetrahydrofolate dehydrogenase (NADP+) / methenyltetrahydrofolate cyclohydrolase: folD (HWV54_05425).
5,10-Methenyltetrahydrofolate <=> 5,10-Methylenetetrahydrofolate. 5,10-Methylenetetrahydrofolate + NADP+ <=> 5,10-Methenyltetrahydrofolate + NADPH (R01220, EC 1.5.1.5). Catalysed by methylenetetrahydrofolate dehydrogenase (NADP+) / methenyltetrahydrofolate cyclohydrolase: folD.
(2R)-3-Sulfolactate <=> 3-Sulfopyruvate. (2R)-3-Sulfolactate + NAD+ <=> 3-Sulfopyruvate + NADH + H+ (R07136, EC 1.1.1.37). Catalysed by malate dehydrogenase: mdh.
L-Aspartate <=> 4-Phospho-L-aspartate. ATP + L-Aspartate <=> ADP + 4-Phospho-L-aspartate (R00480, EC 2.7.2.4). Catalysed by aspartate kinase: HWV54_05480.
4-Phospho-L-aspartate <=> L-Aspartate 4-semialdehyde. L-Aspartate 4-semialdehyde + Orthophosphate + NADP+ <=> 4-Phospho-L-aspartate + NADPH + H+ (R02291, EC 1.2.1.11). Catalysed by aspartate-semialdehyde dehydrogenase: HWV54_02115.
(Z)-But-2-ene-1,2,3-tricarboxylate <=> (2S,3R)-3-Hydroxybutane-1,2,3-tricarboxylate. (2S,3R)-3-Hydroxybutane-1,2,3-tricarboxylate <=> (Z)-But-2-ene-1,2,3-tricarboxylate + H2O (R04425, EC 4.2.1.99). Catalysed by aconitate hydratase A / 2-methylisocitrate dehydratase: acnA.
Acetaldehyde <=> Acetate. Acetaldehyde + NAD+ + H2O <=> Acetate + NADH + H+ (R00710, EC 1.2.1.3). Catalysed by aldehyde dehydrogenase (NAD+): HWV54_05370.
Pyruvate <=> Phosphoenolpyruvate. ATP + Pyruvate <=> ADP + Phosphoenolpyruvate (R00200, EC 2.7.1.40). Catalysed by pyruvate kinase: pyk (HWV54_03225).
Pyruvate <=> Acetyl-CoA. Pyruvate + CoA + NAD+ <=> Acetyl-CoA + CO2 + NADH + H+ (R00209, EC 1.2.1.104). Catalysed by pyruvate dehydrogenase E1 component subunit alpha: pdhA (HWV54_06315); pyruvate dehydrogenase E1 component subunit beta: HWV54_06320; dihydrolipoyl dehydrogenase: HWV54_03865, lpdA (HWV54_06330); pyruvate dehydrogenase E2 component (dihydrolipoyllysine-residue acetyltransferase): HWV54_06325.
L-Glutamate <=> 2-Oxoglutarate. L-Glutamate + NAD+ + H2O <=> 2-Oxoglutarate + Ammonia + NADH + H+ (R00243, EC 1.4.1.2). Catalysed by glutamate dehydrogenase: HWV54_03645.
2-Oxoglutarate <=> Succinyl-CoA. 2-Oxoglutarate + CoA + NAD+ <=> Succinyl-CoA + CO2 + NADH + H+ (R08549, EC 1.2.1.105). Catalysed by 2-oxoglutarate dehydrogenase E1 component: HWV54_03875; dihydrolipoyl dehydrogenase: HWV54_03865, lpdA; 2-oxoglutarate dehydrogenase E2 component (dihydrolipoamide succinyltransferase): odhB (HWV54_03870).
L-Glutamate <=> L-Glutamyl-tRNA(Glu). tRNA(Glu) + L-Glutamate + ATP <=> L-Glutamyl-tRNA(Glu) + Diphosphate + AMP (R05578, EC 6.1.1.17). Catalysed by glutamyl-tRNA synthetase: HWV54_00235, HWV54_00270.
D-Ribose 5-phosphate <=> 5-Phospho-alpha-D-ribose 1-diphosphate. ATP + D-Ribose 5-phosphate <=> AMP + 5-Phospho-alpha-D-ribose 1-diphosphate (R01049, EC 2.7.6.1). Catalysed by ribose-phosphate pyrophosphokinase: HWV54_01670.
L-Serine <=> 5,10-Methylenetetrahydromethanopterin. L-Serine + 5,6,7,8-Tetrahydromethanopterin <=> 5,10-Methylenetetrahydromethanopterin + Glycine + H2O (R09099, EC 2.1.2.1). Catalysed by glycine hydroxymethyltransferase: HWV54_00005.
2-Phospho-D-glycerate <=> 3-Phospho-D-glycerate (R01518, EC 5.4.2.11). Catalysed by 2,3-bisphosphoglycerate-dependent phosphoglycerate mutase: HWV54_01970.
alpha-D-Glucose 6-phosphate <=> beta-D-Fructose 6-phosphate (R02740, EC 5.3.1.9). Catalysed by glucose-6-phosphate isomerase: pgi.
L-Aspartate 4-semialdehyde <=> (2S,4S)-4-Hydroxy-2,3,4,5-tetrahydrodipicolinate. L-Aspartate 4-semialdehyde + Pyruvate <=> (2S,4S)-4-Hydroxy-2,3,4,5-tetrahydrodipicolinate + H2O (R10147, EC 4.3.3.7). Catalysed by 4-hydroxy-tetrahydrodipicolinate synthase: HWV54_05960.
Ammonia <=> L-Glutamine. ATP + L-Glutamate + Ammonia <=> ADP + Orthophosphate + L-Glutamine (R00253, EC 6.3.1.2). Catalysed by glutamine synthetase: glnA (HWV54_00860), HWV54_05400.
D-Glucose 1-phosphate <=> UDP-glucose. UTP + D-Glucose 1-phosphate <=> Diphosphate + UDP-glucose (R00289, EC 2.7.7.9). Catalysed by UTP--glucose-1-phosphate uridylyltransferase: galU (HWV54_04750).
Ethanol <=> Acetaldehyde. Ethanol + NAD+ <=> Acetaldehyde + NADH + H+ (R00754, EC 1.1.1.1). Catalysed by alcohol dehydrogenase: HWV54_06770.
D-Fructose 1-phosphate <=> Glycerone phosphate. D-Fructose 1-phosphate <=> Glycerone phosphate + D-Glyceraldehyde (R02568, EC 4.1.2.13). Catalysed by fructose-bisphosphate aldolase, class I: HWV54_03195.
D-Glucose 1-phosphate <=> alpha-D-Glucose 6-phosphate (R00959, EC 5.4.2.2). Catalysed by phosphoglucomutase: HWV54_02665.
Pyridoxamine <=> Pyridoxal. Pyridoxamine + H2O + Oxygen <=> Pyridoxal + Ammonia + Hydrogen peroxide (R01710, EC 1.4.3.5). Catalysed by pyridoxamine 5'-phosphate oxidase: pdxH (HWV54_05600).
Pyridoxine <=> Pyridoxal. Pyridoxine + Oxygen <=> Pyridoxal + Hydrogen peroxide (R01711, EC 1.4.3.5). Catalysed by pyridoxamine 5'-phosphate oxidase: pdxH.
L-Homoserine <=> O-Phospho-L-homoserine. ATP + L-Homoserine <=> ADP + O-Phospho-L-homoserine (R01771, EC 2.7.1.39). Catalysed by homoserine kinase type II: HWV54_05665.
O-Phospho-L-homoserine <=> L-Threonine. O-Phospho-L-homoserine + H2O <=> L-Threonine + Orthophosphate (R01466, EC 4.2.3.1). Catalysed by threonine synthase: HWV54_05695.
L-Homoserine <=> L-Aspartate 4-semialdehyde. L-Homoserine + NAD+ <=> L-Aspartate 4-semialdehyde + NADH + H+ (R01773, EC 1.1.1.3). Catalysed by homoserine dehydrogenase: HWV54_00795.
L-Homoserine <=> L-Aspartate 4-semialdehyde. L-Homoserine + NADP+ <=> L-Aspartate 4-semialdehyde + NADPH + H+ (R01775, EC 1.1.1.3). Catalysed by homoserine dehydrogenase: HWV54_00795.
N-Succinyl-LL-2,6-diaminoheptanedioate <=> LL-2,6-Diaminoheptanedioate. N-Succinyl-LL-2,6-diaminoheptanedioate + H2O <=> Succinate + LL-2,6-Diaminoheptanedioate (R02734, EC 3.5.1.18). Catalysed by succinyl-diaminopimelate desuccinylase: dapE (HWV54_04185).
LL-2,6-Diaminoheptanedioate <=> meso-2,6-Diaminoheptanedioate (R02735, EC 5.1.1.7). Catalysed by diaminopimelate epimerase: HWV54_03905.
meso-2,6-Diaminoheptanedioate <=> L-Lysine. meso-2,6-Diaminoheptanedioate <=> L-Lysine + CO2 (R00451, EC 4.1.1.20). Catalysed by diaminopimelate decarboxylase: lysA (HWV54_03700).
O-Phospho-L-serine <=> 3-Phosphonooxypyruvate. O-Phospho-L-serine + 2-Oxoglutarate <=> 3-Phosphonooxypyruvate + L-Glutamate (R04173, EC 2.6.1.52). Catalysed by phosphoserine aminotransferase: HWV54_05345.
2,3,4,5-Tetrahydrodipicolinate <=> (2S,4S)-4-Hydroxy-2,3,4,5-tetrahydrodipicolinate. 2,3,4,5-Tetrahydrodipicolinate + NAD+ + H2O <=> (2S,4S)-4-Hydroxy-2,3,4,5-tetrahydrodipicolinate + NADH + H+ (R04198, EC 1.17.1.8). Catalysed by 4-hydroxy-tetrahydrodipicolinate reductase: HWV54_01965.
2,3,4,5-Tetrahydrodipicolinate <=> (2S,4S)-4-Hydroxy-2,3,4,5-tetrahydrodipicolinate. 2,3,4,5-Tetrahydrodipicolinate + NADP+ + H2O <=> (2S,4S)-4-Hydroxy-2,3,4,5-tetrahydrodipicolinate + NADPH + H+ (R04199, EC 1.17.1.8). Catalysed by 4-hydroxy-tetrahydrodipicolinate reductase: HWV54_01965.
2,3,4,5-Tetrahydrodipicolinate <=> N-Succinyl-2-L-amino-6-oxoheptanedioate. Succinyl-CoA + 2,3,4,5-Tetrahydrodipicolinate + H2O <=> CoA + N-Succinyl-2-L-amino-6-oxoheptanedioate (R04365, EC 2.3.1.117). Catalysed by 2,3,4,5-tetrahydropyridine-2,6-dicarboxylate N-succinyltransferase: dapD (HWV54_04275).
N-Succinyl-LL-2,6-diaminoheptanedioate <=> N-Succinyl-2-L-amino-6-oxoheptanedioate. N-Succinyl-LL-2,6-diaminoheptanedioate + 2-Oxoglutarate <=> N-Succinyl-2-L-amino-6-oxoheptanedioate + L-Glutamate (R04475, EC 2.6.1.17). Catalysed by acetylornithine/N-succinyldiaminopimelate aminotransferase: HWV54_04445.
Chloroacetaldehyde <=> Chloroacetic acid. Chloroacetaldehyde + NAD+ + H2O <=> Chloroacetic acid + NADH + H+ (R05286, EC 1.2.1.3). Catalysed by aldehyde dehydrogenase (NAD+): HWV54_05370.
trans-3-Chloro-2-propene-1-ol <=> trans-3-Chloroallyl aldehyde. trans-3-Chloro-2-propene-1-ol + NAD+ <=> trans-3-Chloroallyl aldehyde + NADH + H+ (R05233, EC 1.1.1.1). Catalysed by alcohol dehydrogenase: HWV54_06770.
trans-3-Chloroallyl aldehyde <=> trans-3-Chloroacrylic acid. trans-3-Chloroallyl aldehyde + H2O <=> trans-3-Chloroacrylic acid + 2 H+ (R05237, EC 1.2.1.3). Catalysed by aldehyde dehydrogenase (NAD+): HWV54_05370.
cis-3-Chloro-2-propene-1-ol <=> cis-3-Chloroallyl aldehyde. cis-3-Chloro-2-propene-1-ol + NAD+ <=> cis-3-Chloroallyl aldehyde + NADH + H+ (R05234, EC 1.1.1.1). Catalysed by alcohol dehydrogenase: HWV54_06770.
cis-3-Chloroallyl aldehyde <=> cis-3-Chloroacrylic acid. cis-3-Chloroallyl aldehyde + H2O <=> cis-3-Chloroacrylic acid + 2 H+ (R05238, EC 1.2.1.3). Catalysed by aldehyde dehydrogenase (NAD+): HWV54_05370.
1-Hydroxymethylnaphthalene <=> 1-Naphthaldehyde. 1-Hydroxymethylnaphthalene + NAD+ <=> 1-Naphthaldehyde + NADH + H+ (R06917, EC 1.1.1.1). Catalysed by alcohol dehydrogenase: HWV54_06770.
(2-Naphthyl)methanol <=> 2-Naphthaldehyde. (2-Naphthyl)methanol + NAD+ <=> 2-Naphthaldehyde + NADH + H+ (R06927, EC 1.1.1.1). Catalysed by alcohol dehydrogenase: HWV54_06770.

Modules complete in this genome:
Pentose phosphate pathway, non-oxidative phase, fructose-6P => ribose-5P (M00007)
CAM (Crassulacean acid metabolism), light (M00169)

Related pathways:
Glycolysis / Gluconeogenesis; Citrate cycle (TCA cycle); Pentose phosphate pathway; Fructose and mannose metabolism; Purine metabolism; Glycine, serine and threonine metabolism; Lysine biosynthesis; Lysine degradation; Tyrosine metabolism; Inositol phosphate metabolism; Pyruvate metabolism; Chloroalkane and chloroalkene degradation; Naphthalene degradation; Glyoxylate and dicarboxylate metabolism; Methane metabolism; Carbon fixation by Calvin cycle; Other carbon fixation pathways; Vitamin B6 metabolism; Nicotinate and nicotinamide metabolism; Nitrogen metabolism
